output_orthofinder_from_LF82 (PaulineGHG/aucomana), a genome-scale metabolic model of an organism or community that the file does not name: subsystems with one or two reactions (part 3 of 5)

1. glycerate kinase 1
   D-glycerate + ATP => H+ + 2-phospho-D-glycerate + ADP  (cytosol)
   Genes: (EC042_3414) or (EC042_0557)
Subsystem: 2-O-alpha-mannosyl-D-glycerate degradation

1. UTP--glucose-1-phosphate uridylyltransferase
   α-D-glucopyranose 1-phosphate + H+ + UTP <=> UDP-α-D-glucose + diphosphate  (cytosol)
   Genes: (EC042_2279) or (EC042_1291)
2. Phosphoglucomutase
   α-D-glucopyranose 1-phosphate <=> D-glucopyranose 6-phosphate  (cytosol)
   Genes: EC042_0716
Subsystem: UDP-alpha-D-glucose biosynthesis I

1. glucarate dehydratase
   D-glucarate => H2O + 5-dehydro-4-deoxy-D-glucarate  (cytosol)
   Genes: (EC042_2986) or (EC042_2985)
Subsystem: D-glucarate degradation II

1. glucokinase
   D-glucopyranose + ATP => D-glucopyranose 6-phosphate + ADP + H+  (cytosol)
   Genes: EC042_2607
2. glucose-6-phosphate isomerase
   D-glucopyranose 6-phosphate <=> β-D-fructofuranose 6-phosphate  (cytosol)
   Genes: EC042_4395
Subsystem: sucrose degradation III (sucrose invertase)

1. Trehalose-6-phosphate hydrolase
   α,α-trehalose 6-phosphate + H2O => D-glucopyranose 6-phosphate + D-glucopyranose  (cytosol)
   Genes: EC042_4717
2. glucokinase
   D-glucopyranose + ATP => D-glucopyranose 6-phosphate + ADP + H+  (cytosol)
   Genes: EC042_2607
Subsystem: trehalose degradation I (low osmolarity)

1. glucokinase
   D-glucopyranose + ATP => D-glucopyranose 6-phosphate + ADP + H+  (cytosol)
   Genes: EC042_2607
2. Phosphoglucomutase
   α-D-glucopyranose 1-phosphate <=> D-glucopyranose 6-phosphate  (cytosol)
   Genes: EC042_0716
Subsystem: trehalose degradation V

1. glucokinase
   D-glucopyranose + ATP => D-glucopyranose 6-phosphate + ADP + H+  (cytosol)
   Genes: EC042_2607
Subsystem: trehalose degradation IV

1. glucokinase
   D-glucopyranose + ATP => D-glucopyranose 6-phosphate + ADP + H+  (cytosol)
   Genes: EC042_2607
2. Periplasmic trehalase
   α,α-trehalose + H2O => β-D-glucopyranose + α-D-glucopyranose  (cytosol)
   Genes: (EC042_1253) or (EC042_3814)
Subsystem: trehalose degradation II (cytosolic)

1. glucokinase
   D-glucopyranose + ATP => D-glucopyranose 6-phosphate + ADP + H+  (cytosol)
   Genes: EC042_2607
2. Phosphoglucomutase
   α-D-glucopyranose 1-phosphate <=> D-glucopyranose 6-phosphate  (cytosol)
   Genes: EC042_0716
Subsystem: GDP-glucose biosynthesis

1. Thermosensitive gluconokinase
   ATP + D-gluconate => H+ + D-gluconate 6-phosphate + ADP  (cytosol)
   Genes: EC042_3703
Subsystem: D-gluconate degradation

1. Thermosensitive gluconokinase
   ATP + D-gluconate => H+ + D-gluconate 6-phosphate + ADP  (cytosol)
   Genes: EC042_3703
Subsystem: L-idonate degradation

1. Thermosensitive gluconokinase
   ATP + D-gluconate => H+ + D-gluconate 6-phosphate + ADP  (cytosol)
   Genes: EC042_3703
Subsystem: sorbitol biosynthesis II

1. glucosamine-6-phosphate deaminase
   α-D-glucosamine 6-phosphate + H2O <=> β-D-fructofuranose 6-phosphate + ammonium  (cytosol)
   Genes: EC042_0706
Subsystem: chitin degradation I (archaea)

1. glucosamine-6-phosphate deaminase
   α-D-glucosamine 6-phosphate + H2O <=> β-D-fructofuranose 6-phosphate + ammonium  (cytosol)
   Genes: EC042_0706
2. N-acetylglucosamine-6-phosphate deacetylase
   N-acetyl-D-glucosamine 6-phosphate + H2O => D-glucosamine 6-phosphate + acetate  (cytosol)
   Genes: EC042_0705
Subsystem: N-acetylglucosamine degradation I

1. glutamate synthase [NadPH]
   H+ + L-glutamine + 2-oxoglutarate + NADPH => 2 L-glutamate + NADP+  (cytosol)
   Genes: (EC042_3503) or (EC042_3502)
Subsystem: L-glutamine degradation II

1. CTP synthase
   L-glutamine + H2O => L-glutamate + ammonium  (cytosol)
   Genes: (EC042_3502) or (EC042_2268) or (EC042_2266) or (EC042_2979) or (EC042_3503) or (EC042_2708) or (EC042_1657) or (EC042_0524) or (EC042_0034) or (EC042_0702) or (EC042_0035)
Subsystem: L-asparagine biosynthesis III (tRNA-dependent)

1. CTP synthase
   L-glutamine + H2O => L-glutamate + ammonium  (cytosol)
   Genes: (EC042_3502) or (EC042_2268) or (EC042_2266) or (EC042_2979) or (EC042_3503) or (EC042_2708) or (EC042_1657) or (EC042_0524) or (EC042_0034) or (EC042_0702) or (EC042_0035)
Subsystem: L-glutamine degradation I

1. CTP synthase
   L-glutamine + H2O => L-glutamate + ammonium  (cytosol)
   Genes: (EC042_3502) or (EC042_2268) or (EC042_2266) or (EC042_2979) or (EC042_3503) or (EC042_2708) or (EC042_1657) or (EC042_0524) or (EC042_0034) or (EC042_0702) or (EC042_0035)
Subsystem: glutaminyl-tRNAgln biosynthesis via transamidation

1. CTP synthase
   L-glutamine + H2O => L-glutamate + ammonium  (cytosol)
   Genes: (EC042_3502) or (EC042_2268) or (EC042_2266) or (EC042_2979) or (EC042_3503) or (EC042_2708) or (EC042_1657) or (EC042_0524) or (EC042_0034) or (EC042_0702) or (EC042_0035)
2. glutamate synthase [NadPH]
   NADP+ + L-glutamate + H2O <=> H+ + ammonium + 2-oxoglutarate + NADPH  (cytosol)
   Genes: (EC042_3503) or (EC042_3502) or (EC042_1926)
Subsystem: L-glutamate biosynthesis I

1. glutamine synthetase
   ammonium + L-glutamate + ATP => H+ + L-glutamine + ADP + phosphate  (cytosol)
   Genes: EC042_4243
Subsystem: L-glutamine biosynthesis I

1. glutamine synthetase
   ammonium + L-glutamate + ATP => H+ + L-glutamine + ADP + phosphate  (cytosol)
   Genes: EC042_4243
Subsystem: ammonia assimilation cycle I

1. glutamine synthetase
   ammonium + L-glutamate + ATP => H+ + L-glutamine + ADP + phosphate  (cytosol)
   Genes: EC042_4243
Subsystem: ammonia assimilation cycle II

1. glutathione reductase
   glutathione disulfide + NADPH + H+ => 2 glutathione + NADP+  (cytosol)
   Genes: EC042_3783
Subsystem: glutathione-peroxide redox reactions

1. glutamate--cysteine ligase
   L-glutamate + ATP + L-cysteine => γ-L-glutamyl-L-cysteine + ADP + phosphate + H+  (cytosol)
   Genes: EC042_2885
2. glutathione synthetase
   ATP + glycine + γ-L-glutamyl-L-cysteine => glutathione + ADP + phosphate + H+  (cytosol)
   Genes: EC042_3154
Subsystem: glutathione biosynthesis

1. glutamate--cysteine ligase
   L-glutamate + ATP + L-cysteine => γ-L-glutamyl-L-cysteine + ADP + phosphate + H+  (cytosol)
   Genes: EC042_2885
Subsystem: homoglutathione biosynthesis

1. glutamate--cysteine ligase
   L-glutamate + ATP + L-cysteine => γ-L-glutamyl-L-cysteine + ADP + phosphate + H+  (cytosol)
   Genes: EC042_2885
Subsystem: ergothioneine biosynthesis I (bacteria)

1. glutamate decarboxylase alpha
   H+ + L-glutamate => CO2 + 4-aminobutanoate  (cytosol)
   Genes: (EC042_1625) or (EC042_3812)
Subsystem: GABA shunt

1. glutamate decarboxylase alpha
   H+ + L-glutamate => CO2 + 4-aminobutanoate  (cytosol)
   Genes: (EC042_1625) or (EC042_3812)
Subsystem: L-glutamate degradation IX (via 4-aminobutanoate)

1. glutamate synthase [NadPH]
   NADP+ + L-glutamate + H2O <=> H+ + ammonium + 2-oxoglutarate + NADPH  (cytosol)
   Genes: (EC042_3503) or (EC042_3502) or (EC042_1926)
Subsystem: L-glutamate biosynthesis III

1. glutamate 5-kinase
   L-glutamate + ATP => γ-L-glutamyl 5-phosphate + ADP  (cytosol)
   Genes: EC042_0303
2. Gamma-glutamyl phosphate reductase
   γ-L-glutamyl 5-phosphate + NADPH + H+ => NADP+ + L-glutamate-5-semialdehyde + phosphate  (cytosol)
   Genes: EC042_0304
Subsystem: L-Ndelta-acetylornithine biosynthesis

1. glutamate 5-kinase
   L-glutamate + ATP => γ-L-glutamyl 5-phosphate + ADP  (cytosol)
   Genes: EC042_0303
2. Gamma-glutamyl phosphate reductase
   γ-L-glutamyl 5-phosphate + NADPH + H+ => NADP+ + L-glutamate-5-semialdehyde + phosphate  (cytosol)
   Genes: EC042_0304
Subsystem: L-ornithine biosynthesis II

1. glycerol dehydrogenase
   glycerol + NAD+ <=> H+ + dihydroxyacetone + NADH  (cytosol)
   Genes: EC042_4321
Subsystem: glycerol degradation II

1. glycerol kinase
   glycerol + ATP <=> H+ + sn-glycerol 3-phosphate + ADP  (cytosol)
   Genes: EC042_4300
2. aerobic glycerol-3-phosphate dehydrogenase
   an electron-transfer quinone + sn-glycerol 3-phosphate => an electron-transfer quinol + glycerone phosphate  (cytosol)
   Genes: EC042_3686
Subsystem: glycerol degradation I

1. Lactaldehyde reductase
   ethylene glycol + NAD+ <=> glycolaldehyde + NADH + H+  (cytosol)
   Genes: EC042_2997
Subsystem: ethylene glycol degradation

1. glycolate oxidase
   an oxidized unknown electron carrier + glycolate => a reduced unknown two electron carrier + glyoxylate  (cytosol)
   Genes: (EC042_3262) or (EC042_3260) or (EC042_3261)
2. Malate synthase A
   glyoxylate + acetyl-CoA + H2O => H+ + (S)-malate + CoA  (cytosol)
   Genes: (EC042_3258) or (EC042_4376)
Subsystem: glycolate and glyoxylate degradation II

1. glycolate oxidase
   an oxidized unknown electron carrier + glycolate => a reduced unknown two electron carrier + glyoxylate  (cytosol)
   Genes: (EC042_3262) or (EC042_3260) or (EC042_3261)
Subsystem: glycolate and glyoxylate degradation III

1. glycerophosphoryl diester phosphodiesterase
   a glycerophosphodiester + H2O => an alcohol + sn-glycerol 3-phosphate + H+  (cytosol)
   Genes: (EC042_2482) or (EC042_3710)
2. aerobic glycerol-3-phosphate dehydrogenase
   an electron-transfer quinone + sn-glycerol 3-phosphate => an electron-transfer quinol + glycerone phosphate  (cytosol)
   Genes: EC042_3686
Subsystem: glycerophosphodiester degradation

1. Serine hydroxymethyltransferase
   L-serine + a tetrahydrofolate <=> a 5,10-methylenetetrahydrofolate + glycine + H2O  (cytosol)
   Genes: EC042_2755
Subsystem: glycine biosynthesis I

1. Serine hydroxymethyltransferase
   L-serine + a tetrahydrofolate <=> a 5,10-methylenetetrahydrofolate + glycine + H2O  (cytosol)
   Genes: EC042_2755
2. L-serine dehydratase 1
   L-serine => H2O + 2-aminoprop-2-enoate  (cytosol)
   Genes: (EC042_1979) or (EC042_2995) or (EC042_3404)
Subsystem: glycine betaine degradation I

1. Serine hydroxymethyltransferase
   L-serine + a tetrahydrofolate <=> a 5,10-methylenetetrahydrofolate + glycine + H2O  (cytosol)
   Genes: EC042_2755
Subsystem: folate polyglutamylation

1. Serine hydroxymethyltransferase
   L-serine + a tetrahydrofolate <=> a 5,10-methylenetetrahydrofolate + glycine + H2O  (cytosol)
   Genes: EC042_2755
Subsystem: glycine betaine degradation II (mammalian)

1. Lactoylglutathione lyase
   (R)-S-lactoylglutathione <=> glutathione + methylglyoxal  (cytosol)
   Genes: EC042_1820
2. hydroxyacylglutathione hydrolase
   (R)-S-lactoylglutathione + H2O => H+ + glutathione + (R)-lactate  (cytosol)
   Genes: EC042_0205
Subsystem: methylglyoxal degradation I

1. Lactoylglutathione lyase
   (R)-S-lactoylglutathione <=> glutathione + methylglyoxal  (cytosol)
   Genes: EC042_1820
2. hydroxyacylglutathione hydrolase
   (R)-S-lactoylglutathione + H2O => H+ + glutathione + (R)-lactate  (cytosol)
   Genes: EC042_0205
Subsystem: PWY-5386-1

1. GTP cyclohydrolase I
   GTP + H2O => H+ + formate + 7,8-dihydroneopterin 3'-triphosphate  (cytosol)
   Genes: EC042_2386
2. Dihydroneopterin aldolase
   D-erythro-7,8-dihydroneopterin => 6-(hydroxymethyl)-7,8-dihydropterin + glycolaldehyde  (cytosol)
   Genes: EC042_3352
Subsystem: 6-hydroxymethyl-dihydropterin diphosphate biosynthesis I

1. GTP cyclohydrolase I
   GTP + H2O => H+ + formate + 7,8-dihydroneopterin 3'-triphosphate  (cytosol)
   Genes: EC042_2386
Subsystem: 6-hydroxymethyl-dihydropterin diphosphate biosynthesis IV (Plasmodium)

1. GTP cyclohydrolase I
   GTP + H2O => H+ + formate + 7,8-dihydroneopterin 3'-triphosphate  (cytosol)
   Genes: EC042_2386
Subsystem: preQ0 biosynthesis

1. GTP cyclohydrolase-2
   3 H2O + GTP => 2 H+ + diphosphate + 2,5-diamino-6-(5-phospho-D-ribosylamino)pyrimidin-4(3H)-one + formate  (cytosol)
   Genes: EC042_1402
2. Dihydroneopterin aldolase
   D-erythro-7,8-dihydroneopterin => 6-(hydroxymethyl)-7,8-dihydropterin + glycolaldehyde  (cytosol)
   Genes: EC042_3352
Subsystem: 6-hydroxymethyl-dihydropterin diphosphate biosynthesis III (Chlamydia)

1. GTP cyclohydrolase-2
   3 H2O + GTP => 2 H+ + diphosphate + 2,5-diamino-6-(5-phospho-D-ribosylamino)pyrimidin-4(3H)-one + formate  (cytosol)
   Genes: EC042_1402
Subsystem: toxoflavin biosynthesis

1. Inosine-guanosine kinase
   guanosine + ATP => H+ + GMP + ADP  (cytosol)
   Genes: EC042_0515
Subsystem: guanine and guanosine salvage III

1. hypoxanthine phosphoribosyltransferase
   guanine + 5-phospho-α-D-ribose 1-diphosphate => GMP + diphosphate  (cytosol)
   Genes: (EC042_0124) or (EC042_0299)
Subsystem: guanine and guanosine salvage II

1. Purine nucleoside phosphorylase deoD-type
   guanosine + phosphate <=> guanine + α-D-ribose-1-phosphate  (cytosol)
   Genes: EC042_4881
2. hypoxanthine phosphoribosyltransferase
   guanine + 5-phospho-α-D-ribose 1-diphosphate => GMP + diphosphate  (cytosol)
   Genes: (EC042_0124) or (EC042_0299)
Subsystem: guanine and guanosine salvage

1. Dihydroneopterin aldolase
   D-erythro-7,8-dihydroneopterin => 6-(hydroxymethyl)-7,8-dihydropterin + glycolaldehyde  (cytosol)
   Genes: EC042_3352
Subsystem: 6-hydroxymethyl-dihydropterin diphosphate biosynthesis II (Methanocaldococcus)

1. Dihydroneopterin aldolase
   D-erythro-7,8-dihydroneopterin => 6-(hydroxymethyl)-7,8-dihydropterin + glycolaldehyde  (cytosol)
   Genes: EC042_3352
Subsystem: tetrahydromethanopterin biosynthesis

1. heme o biosynthesis
   protoheme + (2E,6E)-farnesyl diphosphate + H2O => ferroheme o + diphosphate  (cytosol)
   Genes: EC042_0466
Subsystem: heme a biosynthesis

1. Uroporphyrinogen decarboxylase
   uroporphyrinogen-III + 4 H+ => coproporphyrinogen III + 4 CO2  (cytosol)
   Genes: EC042_4364
2. oxygen independent coproporphyrinogen III oxidase
   2 S-adenosyl-L-methionine + coproporphyrinogen III => protoporphyrinogen IX + 2 CO2 + 2 L-methionine + 2 5'-deoxyadenosine  (cytosol)
   Genes: (EC042_4240) or (EC042_3797)
Subsystem: 3,8-divinyl-chlorophyllide a biosynthesis II (anaerobic)

1. 4'-phosphopantetheinyl transferase acpT
   all apo-acyl carrier proteins + CoA => adenosine 3',5'-bisphosphate + all holo-acyl carrier proteins + H+  (cytosol)
   Genes: (EC042_3755) or (EC042_2767)
Subsystem: acyl carrier protein activation

1. Methionine synthase
   5-methyltetrahydropteroyl tri-L-glutamate + L-homocysteine => tetrahydropteroyl tri-L-glutamate + L-methionine  (cytosol)
   Genes: EC042_4381 and EC042_0756
2. S-adenosylmethionine synthetase
   ATP + H2O + L-methionine => S-adenosyl-L-methionine + phosphate + diphosphate  (cytosol)
   Genes: EC042_3149
Subsystem: S-adenosyl-L-methionine cycle II

1. Methionine synthase
   5-methyltetrahydropteroyl tri-L-glutamate + L-homocysteine => tetrahydropteroyl tri-L-glutamate + L-methionine  (cytosol)
   Genes: EC042_4381 and EC042_0756
2. Methionine synthase
   L-homocysteine + a 5-methyltetrahydrofolate => L-methionine + a tetrahydrofolate  (cytosol)
   Genes: EC042_4381 and EC042_0756
Subsystem: L-methionine biosynthesis III

1. Methionine synthase
   L-homocysteine + a 5-methyltetrahydrofolate => L-methionine + a tetrahydrofolate  (cytosol)
   Genes: EC042_4381 and EC042_0756
Subsystem: L-methionine salvage from L-homocysteine

1. Homoserine kinase
   L-homoserine + ATP => H+ + O-phospho-L-homoserine + ADP  (cytosol)
   Genes: EC042_0002
2. Threonine synthase
   O-phospho-L-homoserine + H2O => phosphate + L-threonine  (cytosol)
   Genes: EC042_0003
Subsystem: L-threonine biosynthesis

1. Isopentenyl-diphosphate Delta-isomerase
   isopentenyl diphosphate <=> prenyl diphosphate  (cytosol)
   Genes: EC042_pAA004
Subsystem: mono-trans, poly-cis decaprenyl phosphate biosynthesis

1. Isochorismate synthase entC
   chorismate <=> isochorismate  (cytosol)
   Genes: (EC042_2509) or (EC042_0631)
Subsystem: salicylate biosynthesis I

1. 3-deoxy-D-manno-octulosonic-acid transferase
   CMP-3-deoxy-β-D-manno-octulosonate + lipid IVA (E. coli) => α-Kdo-(2→6)-lipid IVA (E. coli) + CMP + H+  (cytosol)
   Genes: EC042_3940
Subsystem: Kdo transfer to lipid IVA II

1. 3-deoxy-D-manno-octulosonic-acid transferase
   CMP-3-deoxy-β-D-manno-octulosonate + lipid IVA (E. coli) => α-Kdo-(2→6)-lipid IVA (E. coli) + CMP + H+  (cytosol)
   Genes: EC042_3940
Subsystem: Kdo transfer to lipid IVA I

1. Phosphogluconate dehydratase
   D-gluconate 6-phosphate => H2O + 2-dehydro-3-deoxy-D-gluconate 6-phosphate  (cytosol)
   Genes: EC042_2018
2. KHG/KDPG aldolase
   2-dehydro-3-deoxy-D-gluconate 6-phosphate => pyruvate + D-glyceraldehyde 3-phosphate  (cytosol)
   Genes: EC042_2017
Subsystem: Entner-Doudoroff shunt

1. KHG/KDPG aldolase
   2-dehydro-3-deoxy-D-gluconate 6-phosphate => pyruvate + D-glyceraldehyde 3-phosphate  (cytosol)
   Genes: EC042_2017
Subsystem: D-glucosaminate degradation

1. 2-deoxy-D-gluconate 3-dehydrogenase
   2-deoxy-D-gluconate + NAD+ => 3-dehydro-2-deoxy-D-gluconate + NADH + H+  (cytosol)
   Genes: EC042_3040
Subsystem: 2-deoxy-D-glucose 6-phosphate degradation

1. glucose-6-phosphate isomerase
   D-glucopyranose 6-phosphate <=> β-D-fructofuranose 6-phosphate  (cytosol)
   Genes: EC042_4395
2. glucosamine--fructose-6-phosphate aminotransferase
   β-D-fructofuranose 6-phosphate + L-glutamine <=> D-glucosamine 6-phosphate + L-glutamate  (cytosol)
   Genes: EC042_4115
Subsystem: UDP-N-acetyl-D-galactosamine biosynthesis III

1. L-lactate dehydrogenase [cytochrome]
   (S)-lactate + 2 an oxidized c-type cytochrome => pyruvate + 2 a reduced c-type cytochrome + 2 H+  (cytosol)
   Genes: EC042_3915
Subsystem: methylglyoxal degradation V

1. Lactaldehyde reductase
   (S)-propane-1,2-diol + NAD+ <=> (S)-lactaldehyde + NADH + H+  (cytosol)
   Genes: EC042_2997
Subsystem: L-lactaldehyde degradation (anaerobic)

1. Lipid A biosynthesis lauroyl acyltransferase
   a dodecanoyl-[acp] + α-Kdo-(2->4)-α-Kdo-(2->6)-lipid IVA (E. coli) => α-Kdo-(2->4)-α-Kdo-(2->6)-(lauroyl)-lipid IVA (E. coli) + a soluble [acyl-carrier protein]  (cytosol)
   Genes: EC042_1122
2. Lipid A biosynthesis
   a myristoyl-[acp] + α-Kdo-(2->4)-α-Kdo-(2->6)-(lauroyl)-lipid IVA (E. coli) => α-D-Kdo-(2→4)-α-D-Kdo-(2→6)-lipid A (E. coli) + a soluble [acyl-carrier protein]  (cytosol)
   Genes: EC042_4769 and EC042_2022
Subsystem: (Kdo)2-lipid A biosynthesis I

1. Leucyl/phenylalanyl-tRNA--protein transferase
   an L-leucyl-[tRNALeu] + an N-terminal L-lysyl-[protein] => a [protein] N-terminal L-leucyl-L-lysine + H+ + a tRNALeu  (cytosol)
   Genes: EC042_0977
2. Leucyl/phenylalanyl-tRNA--protein transferase
   an L-leucyl-[tRNALeu] + an N-terminal arginyl-[protein] => a [protein] N-terminal L-leucyl-L-arginine + a tRNALeu + H+  (cytosol)
   Genes: EC042_0977
Subsystem: N-end rule pathway I (prokaryotic)

1. Lysine decarboxylase, constitutive
   L-lysine + H+ => cadaverine + CO2  (cytosol)
   Genes: (EC042_0184) or (EC042_4497)
Subsystem: PWY0-1601

1. Lysine decarboxylase, constitutive
   L-lysine + H+ => cadaverine + CO2  (cytosol)
   Genes: (EC042_0184) or (EC042_4497)
Subsystem: L-lysine degradation I

1. Lysine decarboxylase, constitutive
   L-lysine + H+ => cadaverine + CO2  (cytosol)
   Genes: (EC042_0184) or (EC042_4497)
Subsystem: desferrioxamine E biosynthesis

1. Lysine decarboxylase, constitutive
   L-lysine + H+ => cadaverine + CO2  (cytosol)
   Genes: (EC042_0184) or (EC042_4497)
Subsystem: bisucaberin biosynthesis

1. Lysine decarboxylase, constitutive
   L-lysine + H+ => cadaverine + CO2  (cytosol)
   Genes: (EC042_0184) or (EC042_4497)
Subsystem: L-lysine degradation X

1. Lysine decarboxylase, constitutive
   L-lysine + H+ => cadaverine + CO2  (cytosol)
   Genes: (EC042_0184) or (EC042_4497)
Subsystem: desferrioxamine B biosynthesis

1. Lysine decarboxylase, constitutive
   L-lysine + H+ => cadaverine + CO2  (cytosol)
   Genes: (EC042_0184) or (EC042_4497)
Subsystem: aminopropylcadaverine biosynthesis

1. Lysine decarboxylase, constitutive
   L-lysine + H+ => cadaverine + CO2  (cytosol)
   Genes: (EC042_0184) or (EC042_4497)
Subsystem: lupanine biosynthesis

1. Malonyl CoA-acyl carrier protein transacylase
   malonyl-CoA + a soluble [acyl-carrier protein] => CoA + a malonyl-[acp]  (cytosol)
   Genes: EC042_1162
Subsystem: mupirocin biosynthesis

1. Malonyl CoA-acyl carrier protein transacylase
   malonyl-CoA + a soluble [acyl-carrier protein] => CoA + a malonyl-[acp]  (cytosol)
   Genes: EC042_1162
Subsystem: fatty acid biosynthesis (plant mitochondria)

1. acetyl-coenzyme A carboxylase carboxyl transferase
   acetyl-CoA + a [carboxyl-carrier protein dimer]-N6-carboxybiotinyl-L-lysine => malonyl-CoA + a [biotin carboxyl-carrier-protein dimer]-N6-biotinyl-L-lysine  (cytosol)
   Genes: (EC042_2557) or (EC042_0183) or (EC042_3539)
2. Malonyl CoA-acyl carrier protein transacylase
   malonyl-CoA + a soluble [acyl-carrier protein] => CoA + a malonyl-[acp]  (cytosol)
   Genes: EC042_1162
Subsystem: fatty acid biosynthesis initiation I

1. Malate synthase A
   glyoxylate + acetyl-CoA + H2O => H+ + (S)-malate + CoA  (cytosol)
   Genes: (EC042_3258) or (EC042_4376)
Subsystem: D-xylose degradation IV

1. Malate synthase A
   glyoxylate + acetyl-CoA + H2O => H+ + (S)-malate + CoA  (cytosol)
   Genes: (EC042_3258) or (EC042_4376)
Subsystem: crotonyl-CoA/ethylmalonyl-CoA/hydroxybutyryl-CoA cycle (engineered)

1. Malate synthase A
   glyoxylate + acetyl-CoA + H2O => H+ + (S)-malate + CoA  (cytosol)
   Genes: (EC042_3258) or (EC042_4376)
Subsystem: L-arabinose degradation IV

1. Mannitol-1-phosphate 5-dehydrogenase
   D-mannitol 1-phosphate + NAD+ <=> H+ + β-D-fructofuranose 6-phosphate + NADH  (cytosol)
   Genes: EC042_3907
Subsystem: mannitol cycle

1. Mannitol-1-phosphate 5-dehydrogenase
   D-mannitol 1-phosphate + NAD+ <=> H+ + β-D-fructofuranose 6-phosphate + NADH  (cytosol)
   Genes: EC042_3907
Subsystem: mannitol degradation I

1. Phosphomannomutase
   α-D-mannose 1-phosphate <=> D-mannopyranose 6-phosphate  (cytosol)
   Genes: EC042_2285
2. Mannose-6-phosphate isomerase
   D-mannopyranose 6-phosphate <=> β-D-fructofuranose 6-phosphate  (cytosol)
   Genes: EC042_1781
Subsystem: beta-1,4-D-mannosyl-N-acetyl-D-glucosamine degradation

1. Mannose-6-phosphate isomerase
   D-mannopyranose 6-phosphate <=> β-D-fructofuranose 6-phosphate  (cytosol)
   Genes: EC042_1781
Subsystem: D-mannose degradation I

1. Phosphomannomutase
   α-D-mannose 1-phosphate <=> D-mannopyranose 6-phosphate  (cytosol)
   Genes: EC042_2285
2. Mannose-6-phosphate isomerase
   D-mannopyranose 6-phosphate <=> β-D-fructofuranose 6-phosphate  (cytosol)
   Genes: EC042_1781
Subsystem: beta-(1,4)-mannan degradation

1. Mannose-6-phosphate isomerase
   D-mannopyranose 6-phosphate <=> β-D-fructofuranose 6-phosphate  (cytosol)
   Genes: EC042_1781
2. glucose-6-phosphate isomerase
   D-glucopyranose 6-phosphate <=> β-D-fructofuranose 6-phosphate  (cytosol)
   Genes: EC042_4395
Subsystem: 1,5-anhydrofructose degradation

1. Mannose-6-phosphate isomerase
   D-mannopyranose 6-phosphate <=> β-D-fructofuranose 6-phosphate  (cytosol)
   Genes: EC042_1781
Subsystem: mannitol degradation II

1. Mannose-6-phosphate isomerase
   D-mannopyranose 6-phosphate <=> β-D-fructofuranose 6-phosphate  (cytosol)
   Genes: EC042_1781
Subsystem: PWY3O-1743

1. Mannose-6-phosphate isomerase
   D-mannopyranose 6-phosphate <=> β-D-fructofuranose 6-phosphate  (cytosol)
   Genes: EC042_1781
Subsystem: mannitol biosynthesis

1. 3-mercaptopyruvate sulfurtransferase
   2-oxo-3-sulfanylpropanoate + a reduced thioredoxin => pyruvate + hydrogen sulfide + an oxidized thioredoxin  (cytosol)
   Genes: EC042_2725
Subsystem: L-cysteine degradation III

1. MTA/SAH nucleosidase
   S-methyl-5'-thioadenosine + H2O => 5-(methylsulfanyl)-D-ribose + adenine  (cytosol)
   Genes: EC042_0159
Subsystem: S-methyl-5'-thioadenosine degradation IV

1. MTA/SAH nucleosidase
   S-methyl-5'-thioadenosine + H2O => 5-(methylsulfanyl)-D-ribose + adenine  (cytosol)
   Genes: EC042_0159
Subsystem: S-methyl-5'-thioadenosine degradation I

1. Inositol-1-monophosphatase
   H2O + 1D-myo-inositol 3-monophosphate => myo-inositol + phosphate  (cytosol)
   Genes: EC042_2737
Subsystem: myo-inositol biosynthesis

1. N-acetyl-D-glucosamine kinase
   N-Acetyl-D-glucosamine + ATP => N-acetyl-D-glucosamine 6-phosphate + H+ + ADP  (cytosol)
   Genes: EC042_1189
Subsystem: N-acetylglucosamine degradation II

1. inorganic polyphosphate/ATP-Nad kinase
   NAD+ + ATP => H+ + NADP+ + ADP  (cytosol)
   Genes: EC042_2814
2. Nad(P) transhydrogenase
   NADPH [cytosol] + NAD+ [cytosol] + H+ [cytosol] <=> NADP+ [cytosol] + NADH [cytosol] + H+ [extracellular]
   Genes: (EC042_1770) or (EC042_1771)
Subsystem: NAD phosphorylation and transhydrogenation

1. inorganic polyphosphate/ATP-Nad kinase
   NAD+ + ATP => H+ + NADP+ + ADP  (cytosol)
   Genes: EC042_2814
Subsystem: mitochondrial NADPH production (yeast)

1. inorganic polyphosphate/ATP-Nad kinase
   NAD+ + ATP => H+ + NADP+ + ADP  (cytosol)
   Genes: EC042_2814
2. Nad(P) transhydrogenase
   NADPH [cytosol] + NAD+ [cytosol] + H+ [cytosol] <=> NADP+ [cytosol] + NADH [cytosol] + H+ [extracellular]
   Genes: (EC042_1770) or (EC042_1771)
Subsystem: NAD phosphorylation and dephosphorylation

1. inorganic polyphosphate/ATP-Nad kinase
   NAD+ + ATP => H+ + NADP+ + ADP  (cytosol)
   Genes: EC042_2814
Subsystem: PWY-8148

1. NadH-quinone oxidoreductase
   5 H+ [cytosol] + a ubiquinone [cytosol] + NADH [cytosol] <=> 4 H+ [extracellular] + NAD+ [cytosol] + an ubiquinol [cytosol]
   Genes: (EC042_2520) or (EC042_2527) or (EC042_2524) or (EC042_2519) or (EC042_2529) or (EC042_2525) or (EC042_2521) or (EC042_2517) or (EC042_2526) or (EC042_2518) or (EC042_2523) or (EC042_2522) or (EC042_2528)
2. Succinate dehydrogenase cytochrome b556 subunit
   a ubiquinone + succinate => an ubiquinol + fumarate  (cytosol)
   Genes: (EC042_0740) or (EC042_0741) or (EC042_0739) or (EC042_0742)
Subsystem: aerobic respiration I (cytochrome c)

1. NadH-quinone oxidoreductase
   5 H+ [cytosol] + a ubiquinone [cytosol] + NADH [cytosol] <=> 4 H+ [extracellular] + NAD+ [cytosol] + an ubiquinol [cytosol]
   Genes: (EC042_2520) or (EC042_2527) or (EC042_2524) or (EC042_2519) or (EC042_2529) or (EC042_2525) or (EC042_2521) or (EC042_2517) or (EC042_2526) or (EC042_2518) or (EC042_2523) or (EC042_2522) or (EC042_2528)
Subsystem: Fe(II) oxidation

1. NadH-quinone oxidoreductase
   5 H+ [cytosol] + a ubiquinone [cytosol] + NADH [cytosol] <=> 4 H+ [extracellular] + NAD+ [cytosol] + an ubiquinol [cytosol]
   Genes: (EC042_2520) or (EC042_2527) or (EC042_2524) or (EC042_2519) or (EC042_2529) or (EC042_2525) or (EC042_2521) or (EC042_2517) or (EC042_2526) or (EC042_2518) or (EC042_2523) or (EC042_2522) or (EC042_2528)
2. Cytochrome bd-II oxidase
   2 an ubiquinol [cytosol] + dioxygen [cytosol] + 4 H+ [cytosol] => 2 a ubiquinone [cytosol] + 4 H+ [extracellular] + 2 H2O [cytosol]
   Genes: (EC042_1063) or (EC042_0760) or (EC042_1064) or (EC042_0759) or (EC042_3518)
Subsystem: NADH to cytochrome bd oxidase electron transfer I

1. NadH-quinone oxidoreductase
   5 H+ [cytosol] + a ubiquinone [cytosol] + NADH [cytosol] <=> 4 H+ [extracellular] + NAD+ [cytosol] + an ubiquinol [cytosol]
   Genes: (EC042_2520) or (EC042_2527) or (EC042_2524) or (EC042_2519) or (EC042_2529) or (EC042_2525) or (EC042_2521) or (EC042_2517) or (EC042_2526) or (EC042_2518) or (EC042_2523) or (EC042_2522) or (EC042_2528)
2. Cytochrome o ubiquinol oxidase protein cyoD
   dioxygen [cytosol] + 5 H+ [cytosol] + 2 an ubiquinol [cytosol] => 2 H2O [cytosol] + 2 a ubiquinone [cytosol] + 5 H+ [extracellular]
   Genes: (EC042_0468) or (EC042_0467)
Subsystem: NADH to cytochrome bo oxidase electron transfer I

1. NadH pyrophosphatase
   NAD+ + H2O => AMP + β-nicotinamide D-ribonucleotide + 2 H+  (cytosol)
   Genes: EC042_4363
2. 5'-nucleotidase yfbR
   β-nicotinamide D-ribonucleotide + H2O => 1-(β-D ribofuranosyl)nicotinamide + phosphate  (cytosol)
   Genes: (EC042_2532) or (EC042_4870)
Subsystem: NAD salvage pathway III (to nicotinamide riboside)

1. N-acetylmannosamine kinase
   N-Acetyl-D-mannosamine + ATP => H+ + N-acetyl-D-mannosamine 6-phosphate + ADP  (cytosol)
   Genes: EC042_3506
2. N-acetyl-D-mannosamine-6-phosphate epimerase
   N-acetyl-D-mannosamine 6-phosphate <=> N-acetyl-D-glucosamine 6-phosphate  (cytosol)
   Genes: EC042_3507
Subsystem: N-acetylneuraminate and N-acetylmannosamine degradation I

1. N-acetylmannosamine kinase
   N-Acetyl-D-mannosamine + ATP => H+ + N-acetyl-D-mannosamine 6-phosphate + ADP  (cytosol)
   Genes: EC042_3506
Subsystem: CMP-N-acetylneuraminate biosynthesis I (eukaryotes)

1. Pyrazinamidase/nicotinamidase
   nicotinamide + H2O => ammonium + nicotinate  (cytosol)
   Genes: EC042_1934
Subsystem: aldoxime degradation

1. Cytochrome c-type protein torC
   nitrate + 2 a reduced [NapC protein] + 2 H+ => H2O + 2 an oxidized [NapC protein] + nitrite  (extracellular)
   Genes: (EC042_2447) or (EC042_2040) or (EC042_1072) or (EC042_2443) or (EC042_4442)
Subsystem: nitrate reduction IV (dissimilatory)

1. Ornithine carbamoyltransferase chain I (EC213 3)
   L-ornithine + carbamoyl phosphate <=> H+ + L-citrulline + phosphate  (cytosol)
   Genes: EC042_4729
Subsystem: L-ornithine degradation II (Stickland reaction)

1. Ornithine carbamoyltransferase chain I (EC213 3)
   L-ornithine + carbamoyl phosphate <=> H+ + L-citrulline + phosphate  (cytosol)
   Genes: EC042_4729
2. Pyrroline-5-carboxylate reductase
   (S)-1-pyrroline-5-carboxylate + NAD(P)H + 2 H+ => L-proline + NAD(P)+  (cytosol)
   Genes: EC042_0419
Subsystem: PWY-8187

1. Carbamate kinase
   carbamate + ATP <=> carbamoyl phosphate + ADP  (cytosol)
   Genes: (EC042_0034) or (EC042_0035) or (EC042_0564)
2. Ornithine carbamoyltransferase chain I (EC213 3)
   L-ornithine + carbamoyl phosphate <=> H+ + L-citrulline + phosphate  (cytosol)
   Genes: EC042_4729
Subsystem: L-citrulline degradation

1. Para-aminobenzoate synthase component 1
   chorismate + L-glutamine <=> 4-amino-4-deoxychorismate + L-glutamate  (cytosol)
   Genes: (EC042_1977) or (EC042_3623)
Subsystem: chloramphenicol biosynthesis

1. Pantothenate kinase
   (R)-pantothenate + ATP => H+ + (R)-4'-phosphopantothenate + ADP  (cytosol)
   Genes: EC042_4346
Subsystem: phosphopantothenate biosynthesis II

1. Pantothenate kinase
   (R)-pantothenate + ATP => H+ + (R)-4'-phosphopantothenate + ADP  (cytosol)
   Genes: EC042_4346
Subsystem: superpathway of coenzyme A biosynthesis III (mammals)

1. Phosphoenolpyruvate carboxylase
   phosphoenolpyruvate + hydrogencarbonate => phosphate + oxaloacetate  (cytosol)
   Genes: EC042_4331
Subsystem: Methanobacterium thermoautotrophicum biosynthetic metabolism

1. Phosphoenolpyruvate carboxylase
   phosphoenolpyruvate + hydrogencarbonate => phosphate + oxaloacetate  (cytosol)
   Genes: EC042_4331
2. Carbonic anhydrase 2
   hydrogencarbonate + H+ <=> CO2 + H2O  (cytosol)
   Genes: EC042_0125
Subsystem: CO2 fixation into oxaloacetate (anaplerotic)

1. Phosphoenolpyruvate carboxylase
   phosphoenolpyruvate + hydrogencarbonate => phosphate + oxaloacetate  (cytosol)
   Genes: EC042_4331
2. Carbonic anhydrase 2
   hydrogencarbonate + H+ <=> CO2 + H2O  (cytosol)
   Genes: EC042_0125
Subsystem: C4 photosynthetic carbon assimilation cycle, NADP-ME type

1. glucose-6-phosphate isomerase
   D-glucopyranose 6-phosphate <=> β-D-fructofuranose 6-phosphate  (cytosol)
   Genes: EC042_4395
Subsystem: D-sorbitol biosynthesis I

1. glucose-6-phosphate isomerase
   D-glucopyranose 6-phosphate <=> β-D-fructofuranose 6-phosphate  (cytosol)
   Genes: EC042_4395
Subsystem: sucrose biosynthesis III

1. Phosphoglucomutase
   α-D-glucopyranose 1-phosphate <=> D-glucopyranose 6-phosphate  (cytosol)
   Genes: EC042_0716
2. glucose-6-phosphate isomerase
   D-glucopyranose 6-phosphate <=> β-D-fructofuranose 6-phosphate  (cytosol)
   Genes: EC042_4395
Subsystem: sucrose degradation IV (sucrose phosphorylase)

1. Phosphoglucomutase
   α-D-glucopyranose 1-phosphate <=> D-glucopyranose 6-phosphate  (cytosol)
   Genes: EC042_0716
2. glucose-6-phosphate isomerase
   D-glucopyranose 6-phosphate <=> β-D-fructofuranose 6-phosphate  (cytosol)
   Genes: EC042_4395
Subsystem: chitin biosynthesis

1. D-3-phosphoglycerate dehydrogenase
   3-phospho-D-glycerate + NAD+ <=> H+ + 3-phosphooxypyruvate + NADH  (cytosol)
   Genes: EC042_3123
2. Phosphoserine aminotransferase
   O-phospho-L-serine + 2-oxoglutarate <=> L-glutamate + 3-phosphooxypyruvate  (cytosol)
   Genes: EC042_0997
Subsystem: L-cysteine biosynthesis IX (Trichomonas vaginalis)

1. CDP-diacylglycerol--glycerol-3-phosphate 3-phosphatidyltransferase
   a CDP-diacylglycerol + sn-glycerol 3-phosphate => CMP + 1-(3-sn-phosphatidyl)-sn-glycerol 3-phosphate + H+  (cytosol)
   Genes: EC042_2073
2. Phosphatidylglycerophosphatase B
   1-(3-sn-phosphatidyl)-sn-glycerol 3-phosphate + H2O => an L-1-phosphatidyl-sn-glycerol + phosphate  (cytosol)
   Genes: (EC042_0453) or (EC042_1403)
Subsystem: cardiolipin biosynthesis II

1. CDP-diacylglycerol--glycerol-3-phosphate 3-phosphatidyltransferase
   a CDP-diacylglycerol + sn-glycerol 3-phosphate => CMP + 1-(3-sn-phosphatidyl)-sn-glycerol 3-phosphate + H+  (cytosol)
   Genes: EC042_2073
2. Phosphatidylglycerophosphatase B
   1-(3-sn-phosphatidyl)-sn-glycerol 3-phosphate + H2O => an L-1-phosphatidyl-sn-glycerol + phosphate  (cytosol)
   Genes: (EC042_0453) or (EC042_1403)
Subsystem: phosphatidylglycerol biosynthesis II (non-plastidic)